Arginine and proline metabolism in an organism or community that the file does not name
Subsystem of AAA024D14_SEED_model (celawson87/reverseEcology), a genome-scale metabolic model of an organism or community that the file does not name. It holds 10 reactions and 13 genes.
The model file names no subsystems; reactions are grouped by the subsystem or pathway that their identifiers have in BiGG, VMH, KEGG or MetaCyc, so a group may be only a fragment of its pathway.

reaction | equation | compartment | EC | gene rule | PMID
rxn00929_c0: L-Proline:NAD+ 5-oxidoreductase | L-Proline + NAD <=> H+ + NADH + 1-Pyrroline-5-carboxylate | cytosol_0 | 1.5.1.2 | AAA024D14_CDS_439 | -
rxn00931_c0: L-Proline:NADP+ 5-oxidoreductase | NADP + L-Proline <=> H+ + 1-Pyrroline-5-carboxylate + NADPH | cytosol_0 | 1.5.1.2 | AAA024D14_CDS_439 | -
rxn00179_c0: ATP:L-glutamate 5-phosphotransferase | H+ + ATP + L-Glutamate <=> L-Glutamyl 5-phosphate + ADP | cytosol_0 | 2.7.2.11 | AAA024D14_CDS_354 | -
rxn02373_c0: L-Glutamate-5-semialdehyde:NADP+ 5-oxidoreductase (phosphorylationg) | L-Glutamyl 5-phosphate + NADPH => L-Glutamate5-semialdehyde + NADP + Phosphate | cytosol_0 | 1.2.1.41 | AAA024D14_CDS_356 | -
rxn02374_c0: L-glutamate 5-semialdehyde dehydratase (spontaneous) | L-Glutamate5-semialdehyde => H+ + H2O + 1-Pyrroline-5-carboxylate | cytosol_0 | - | unknown gene | -
rxn01459_c0: 4-Aminobutyraldehyde:NAD+ oxidoreductase | 4-Aminobutanal + NADP + H2O => 2 H+ + GABA + NADPH | cytosol_0 | 1.2.1.3 | AAA024D14_CDS_731 or AAA024D14_CDS_107 or AAA024D14_CDS_747 or AAA024D14_CDS_730 or AAA024D14_CDS_389 | -
rxn00192_c0: Acetyl-CoA:L-glutamate N-acetyltransferase | L-Glutamate + Acetyl-CoA => H+ + N-Acetyl-L-glutamate + CoA | cytosol_0 | 2.3.1.1 | AAA024D14_CDS_446 | -
rxn01851_c0: 4-aminobutanal:NAD+ 1-oxidoreductase | 4-Aminobutanal + H2O + NAD => 2 H+ + NADH + GABA | cytosol_0 | 1.2.1.3 | AAA024D14_CDS_377 or (AAA024D14_CDS_731 or AAA024D14_CDS_107 or AAA024D14_CDS_747 or AAA024D14_CDS_730 or AAA024D14_CDS_389) | -
rxn01019_c0: Carbamoyl-phosphate:L-ornithine carbamoyltransferase | Ornithine + Carbamoylphosphate => 2 H+ + Phosphate + Citrulline | cytosol_0 | 2.1.3.3 | AAA024D14_CDS_641 or AAA024D14_CDS_633 | -
rxn00858_c0: Agmatine amidinohydrolase | H2O + Agmatine => Putrescine + Urea | cytosol_0 | 3.5.3.11 | AAA024D14_CDS_680 | -

Genes: AAA024D14_CDS_439, AAA024D14_CDS_356, AAA024D14_CDS_354, AAA024D14_CDS_731, AAA024D14_CDS_107, AAA024D14_CDS_747, AAA024D14_CDS_730, AAA024D14_CDS_389, AAA024D14_CDS_446, AAA024D14_CDS_377, AAA024D14_CDS_641, AAA024D14_CDS_633, AAA024D14_CDS_680